One subsystem of AGORA2 Enterococcus faecalis TX0027, a genome-scale metabolic model of Enterococcus faecalis TX0027, version 2.01: 12 reactions and 20 genes.

1. Amide hydrolase
   Amide + Water ⇌ R total + Ammonium  (cytosol)
   Genes: (HMPREF9501_RS10130 or HMPREF9501_RS15435) or (WP_002365295.1 or HMPREF9501_RS11805 or WP_002355428.1)

2. cyclic 2,3-diphosphoglycerate synthase
   2,3-bisphosphonato-D-glycerate(5-) + ATP + proton ⇌ ADP + Cyclic 2,3-bisphospho-D-glycerate + hydrogenphosphate  (cytosol)
   Genes: HMPREF9501_RS07725 or WP_002359233.1

3. D-Glyceraldehyde 3-phosphate phosphatase
   L-arginine + Glyceraldehyde 3-phosphate ⇌ proton + L-N2-(2-Carboxyethyl)arginine + hydrogenphosphate  (cytosol)
   Genes: HMPREF9501_RS10005 or WP_002357969.1 or WP_002356562.1 or HMPREF9501_RS14470

4. Carboxylic Acid Dissociation, EC 4.2.1.1
   Carbon dioxide + Water ⇌ proton + Bicarbonate  (cytosol)
   Genes: WP_002365729.1
   MetaNetX MNXR2856

5. alcohol:NAD+ oxidoreductase
   2-Hydroxymethylnaphthalene + Nicotinamide adenine dinucleotide ⇌ 2-Naphthaldehyde + proton + Nicotinamide adenine dinucleotide - reduced  (cytosol)
   Genes: HMPREF9501_RS05380 or WP_002357501.1 or WP_002365378.1 or HMPREF9501_RS17715

6. alcohol:NAD+ oxidoreductase
   1-Hydroxymethylnaphthalene + Nicotinamide adenine dinucleotide ⇌ 1-Naphthaldehyde + proton + Nicotinamide adenine dinucleotide - reduced  (cytosol)
   Genes: WP_002365378.1 or HMPREF9501_RS17715 or HMPREF9501_RS05380 or WP_002357501.1

7. primary_alcohol:NAD+ oxidoreductase
   Primary alcohol + Nicotinamide adenine dinucleotide ⇌ Aldehyde + proton + Nicotinamide adenine dinucleotide - reduced  (cytosol)
   Genes: WP_002357501.1 or HMPREF9501_RS05380 or WP_002365378.1 or HMPREF9501_RS17715

8. [Acetyl-CoA carboxylase] phosphate phosphohydrolase
   [Acetyl-CoA carboxylase] phosphate + Water ⇌ [Acetyl-CoA carboxylase] + proton + hydrogenphosphate  (cytosol)
   Genes: WP_002399081.1

9. Peroxidase (Multiple Substrates), EC 1.11.1.21, 1.11.1.6, 1.11.1.7
   Hydrogen peroxide + methanol → formaldehyde + 2 Water  (cytosol)
   Genes: HMPREF9501_RS05205 or WP_002365671.1
   Rhea 30694; KEGG R00602; MetaNetX MNXR103159

10. Secondary_alcohol:NAD+ oxidoreductase
   Secondary alcohol + Nicotinamide adenine dinucleotide ⇌ proton + Ketone + Nicotinamide adenine dinucleotide - reduced  (cytosol)
   Genes: HMPREF9501_RS17715 or WP_002365378.1 or WP_002357501.1 or HMPREF9501_RS05380

11. CTP:D-Tagatose 6-Phosphate 1-Phosphotransferase
   D-tagatofuranose 6-phosphate(2-) + CTP ⇌ D-tagatofuranose 1,6-bisphosphate(4-) + CDP + proton  (cytosol)
   Genes: HMPREF9501_RS08945
   MetaNetX MNXR105355

12. ITP:D-Tagatose 6-Phosphate 1-Phosphotransferase
   D-tagatofuranose 6-phosphate(2-) + ITP(3-) ⇌ D-tagatofuranose 1,6-bisphosphate(4-) + proton + IDP(3-)  (cytosol)
   Genes: HMPREF9501_RS08945
   MetaNetX MNXR105356

Subsystem: Miscellaneous